PlantSEED_Cre_mdl_imported_SEED_model (Fxe/biomodels): fatty acid elongation -- saturated
Organism: Chlamydomonas reinhardtii
6 reactions and 20 genes.
The model file names no subsystems; reactions are grouped by the subsystem or pathway that their identifiers have in BiGG, VMH, KEGG or MetaCyc, so a group may be only a fragment of its pathway.

1. beta hydroxybutyryl acyl carrier protein dehydrase d0 (rxn18935_d0), EC 4.2.1.58
   Beta-3-hydroxybutyryl-ACPs -> H2O + Crotonyl-ACPs  (stroma_0)
   Genes: Cre03.g208050.t1.2 or Cre03.g208050.t1.2_CDS

2. (3R)-3-hydroxyoctanoyl-[acyl-carrier protein] hydro-lyase (oct-2-enoyl-[acyl-carrier protein]-forming) (rxn18936_d0), EC 4.2.1.59
   3-Hydroxy-octanoyl-ACPs <-> H2O + (2E)-Octenoyl-[acp]  (stroma_0)
   Genes: Cre03.g208050.t1.2_CDS or Cre03.g208050.t1.2

3. 3-oxo-cis-vaccenoyl-[acyl-carrier protein] reductase (rxn25661_d0), EC 1.1.1.100
   NADP + (R)-3-hydroxy-cis-vacc-11-enoyl-[acp] <-> 3-oxo-cis-vaccenoyl-ACPs + H+ + NADPH  (stroma_0)
   Genes: Cre03.g172000.t1.2_CDS or Cre16.g682100.t1.2_CDS or Cre09.g399200.t1.2 or Cre03.g213313.t1.1 or Cre01.g028600.t1.2_CDS or Cre09.g399000.t1.1 or Cre03.g213313.t1.1_CDS or Cre09.g399000.t1.1_CDS or Cre09.g399200.t1.2_CDS or Cre16.g682100.t1.2 or Cre17.g731850.t1.2 or Cre17.g731850.t1.2_CDS or Cre01.g028600.t1.2 or Cre01.g005400.t1.1 or Cre07.g315750.t1.2_CDS or Cre07.g315750.t1.2 or Cre03.g172000.t1.2 or Cre01.g005400.t1.1_CDS

4. 3-hydroxy-cis-vaccenoyl-[acyl-carrier protein] dehydratase (rxn25662_d0), EC 4.2.1.61
   (R)-3-hydroxy-cis-vacc-11-enoyl-[acp] -> H2O + a ( 2-trans-11-cis)-octadeca-2,11-dienoyl-[acyl-carrier protein]  (stroma_0)
   Genes: Cre03.g208050.t1.2 or Cre03.g208050.t1.2_CDS

5. 3-oxo-stearoyl-[acyl-carrier protein] reductase (rxn25718_d0), EC 1.1.1.100
   O-(S-3R-hydroxyoctadecanoylpantetheine-4'-phosphoryl)-L-serine residue + NADP <-> NADPH + H+ + 3-Oxostearoyl-[acp]  (stroma_0)
   Genes: Cre03.g172000.t1.2 or Cre01.g005400.t1.1_CDS or Cre07.g315750.t1.2_CDS or Cre07.g315750.t1.2 or Cre17.g731850.t1.2 or Cre17.g731850.t1.2_CDS or Cre01.g028600.t1.2 or Cre01.g005400.t1.1 or Cre09.g399000.t1.1 or Cre01.g028600.t1.2_CDS or Cre03.g213313.t1.1_CDS or Cre09.g399200.t1.2_CDS or Cre09.g399000.t1.1_CDS or Cre16.g682100.t1.2 or Cre09.g399200.t1.2 or Cre03.g213313.t1.1 or Cre16.g682100.t1.2_CDS or Cre03.g172000.t1.2_CDS

6. 3-hydroxystearoyl-[acyl-carrier protein] dehydratase (rxn25719_d0), EC 4.2.1.59
   O-(S-3R-hydroxyoctadecanoylpantetheine-4'-phosphoryl)-L-serine residue <-> (2E)-Octadecenoyl-[acp] + H2O  (stroma_0)
   Genes: Cre03.g208050.t1.2_CDS or Cre03.g208050.t1.2

Genes: Cre03.g208050.t1.2, Cre03.g208050.t1.2_CDS, Cre03.g172000.t1.2_CDS, Cre16.g682100.t1.2_CDS, Cre09.g399200.t1.2, Cre03.g213313.t1.1, Cre01.g028600.t1.2_CDS, Cre09.g399000.t1.1, Cre03.g213313.t1.1_CDS, Cre09.g399000.t1.1_CDS, Cre09.g399200.t1.2_CDS, Cre16.g682100.t1.2, Cre17.g731850.t1.2, Cre17.g731850.t1.2_CDS, Cre01.g028600.t1.2, Cre01.g005400.t1.1, Cre07.g315750.t1.2_CDS, Cre07.g315750.t1.2, Cre03.g172000.t1.2, Cre01.g005400.t1.1_CDS